CoA synthesis in Clostridium difficile NAP08
Subsystem of AGORA 1.03 Clostridium difficile NAP08, a genome-scale metabolic model of Clostridium difficile NAP08. It holds 10 reactions and 9 genes.

1. acyl-carrier protein synthase, EC 2.7.8.7
   apoprotein + CoA -> acyl carrier protein + H+ + adenosine 3,5-bismonophosphate(4-)  (cytosol)
   Genes: 525259.3.peg.3498

2. 3-methyl-2-oxobutanoate hydroxymethyltransferase, EC 2.1.2.11
   3-methyl-2-oxobutanoate + H2O + 5,10-Methylenetetrahydrofolate -> 2-Dehydropantoate + 5,6,7,8-Tetrahydrofolate  (cytosol)
   Genes: 525259.3.peg.2906

3. 2 dehydropantoate 2 reductase
   2-Dehydropantoate + H+ + NADPH <-> NADP+ + (R)-Pantoate  (cytosol)
   Genes: 525259.3.peg.2959 or 525259.3.peg.3250

4. pantothenate synthase, EC 6.3.2.1
   beta-alanine + ATP + (R)-Pantoate -> AMP + H+ + (R)-Pantothenate + Diphosphate  (cytosol)
   Genes: 525259.3.peg.2905

5. Pantothenate Kinase, EC 2.7.1.33
   ATP + (R)-Pantothenate -> D-4-Phosphopantothenate + ADP + H+  (cytosol)
   Genes: 525259.3.peg.3174

6. Phosphopantothenate-Cysteine Ligase, EC 6.3.2, 6.3.2.5
   D-4-Phosphopantothenate + ATP + L-cysteine -> N-((R)-4-Phosphopantothenoyl)-L-cysteine + AMP + H+ + Diphosphate  (cytosol)
   Genes: 525259.3.peg.742

7. Phosphopantothenoylcysteine Decarboxylase, EC 4.1.1.36
   N-((R)-4-Phosphopantothenoyl)-L-cysteine + H+ -> CO2 + Pantetheine 4-phosphate  (cytosol)
   Genes: 525259.3.peg.742

8. Phosphopantetheine Adenylyltransferase (Ec 2.7.7.3)
   ATP + H+ + Pantetheine 4-phosphate -> Dephospho-CoA + Diphosphate  (cytosol)
   Genes: 525259.3.peg.773

9. Dephospho Coenzyme A Kinase, EC 2.7.1.24
   ATP + Dephospho-CoA -> ADP + CoA + H+  (cytosol)
   Genes: 525259.3.peg.2509

10. (R)-4-Phosphopantothenate:L-Cysteine Ligase Ec:6.3.2.5
   D-4-Phosphopantothenate + CTP + L-cysteine -> N-((R)-4-Phosphopantothenoyl)-L-cysteine + CMP + H+ + Diphosphate  (cytosol)
   Genes: 525259.3.peg.742